One subsystem of AGORA2 Acinetobacter junii CIP 107470, a genome-scale metabolic model of Acinetobacter junii CIP 107470, version 2.01: 4 reactions and 5 genes.

reaction | equation | compartment | EC | gene rule | PMID
biuret amidohydrolase | Biuret + H2O ⇌ Allophanate + Ammonium | cytosol | - | F953_RS00065 or F953_RS12355 or def or WP_004913704.1 | -
Biuret amidohydrolase | Biuret + H2O + H+ ⇌ CO2 + Ammonium + Urea | cytosol | - | F953_RS12355 or F953_RS00065 or def or WP_004913704.1 | -
4-(Ethylamino)-2-hydroxy-6-(isopropylamino)-1,3,5-triazine ethylaminohydrolase | H2O + H+ + Hydroxyatrazine ⇌ Ethylamine + N-Isopropylammelide | cytosol | - | F953_RS13470 | -
4-(Ethylamino)-2-hydroxy-6-(isopropylamino)-1,3,5-triazine ethylaminohydrolase | 2-Chloro-4-hydroxy-6-amino-1,3,5-triazine + H2O ⇌ Hydrochloric Acid + Ammelide | cytosol | - | F953_RS13470 | -

Genes: F953_RS00065, F953_RS12355, def, WP_004913704.1, F953_RS13470

Subsystem: Atrazine degradation